# Citrate cycle (TCA cycle) - Cupriavidus sp. KK10
KEGG pathway cuk00020
Organism: Cupriavidus sp. KK10 (Prokaryotes > Bacteria > Betaproteobacteria > Cupriavidus)
Genes are placed on KEGG's reference pathway by orthology. The organism may not use every step.
Class: Metabolism > Carbohydrate metabolism

[Citrate cycle (TCA cycle, Krebs cycle) (module M00009, complete in this genome)]
1. Acetyl-CoA + Oxaloacetate <=> Citrate. Citrate + CoA <=> Acetyl-CoA + H2O + Oxaloacetate (R00351, EC 2.3.3.1). Catalysed by citrate synthase: gltA (KB879_25045), KB879_08540, KB879_16335, KB879_34890, KB879_38565.
2. Citrate <=> Isocitrate. Citrate <=> cis-Aconitate + H2O (R01325, EC 4.2.1.3). Catalysed by aconitate hydratase: acnA (KB879_25100); aconitate hydratase 2 / 2-methylisocitrate dehydratase: acnB (KB879_20295). Then: Isocitrate <=> cis-Aconitate + H2O (R01900, EC 4.2.1.3). Catalysed by aconitate hydratase: acnA; aconitate hydratase 2 / 2-methylisocitrate dehydratase: acnB. Alternatively: Citrate <=> Isocitrate (R01324, EC 4.2.1.3). Catalysed by aconitate hydratase: acnA; aconitate hydratase 2 / 2-methylisocitrate dehydratase: acnB.
3. Isocitrate => 2-Oxoglutarate. Isocitrate + NADP+ <=> Oxalosuccinate + NADPH + H+ (R01899, EC 1.1.1.42). Catalysed by isocitrate dehydrogenase: KB879_14710, icd (KB879_27695). Then: Oxalosuccinate <=> 2-Oxoglutarate + CO2 (R00268, EC 1.1.1.42). Catalysed by isocitrate dehydrogenase: KB879_14710, icd. Alternatively: Isocitrate + NADP+ <=> 2-Oxoglutarate + CO2 + NADPH + H+ (R00267, EC 1.1.1.42). Catalysed by isocitrate dehydrogenase: KB879_14710, icd. Alternatively: Isocitrate + NAD+ <=> 2-Oxoglutarate + CO2 + NADH + H+ (R00709, EC 1.1.1.41). Catalysed by isocitrate dehydrogenase (NAD+): KB879_09860.
4. 2-Oxoglutarate + Enzyme N6-(lipoyl)lysine => [Dihydrolipoyllysine-residue succinyltransferase] S-succinyldihydrolipoyllysine. 2-Oxoglutarate + Thiamin diphosphate <=> 3-Carboxy-1-hydroxypropyl-ThPP + CO2 (R00621, EC 1.2.4.2). Catalysed by 2-oxoglutarate dehydrogenase E1 component: KB879_23530. Then: 3-Carboxy-1-hydroxypropyl-ThPP + Enzyme N6-(lipoyl)lysine <=> [Dihydrolipoyllysine-residue succinyltransferase] S-succinyldihydrolipoyllysine + Thiamin diphosphate (R03316, EC 1.2.4.2). Catalysed by 2-oxoglutarate dehydrogenase E1 component: KB879_23530. Alternatively: 2-Oxoglutarate + Enzyme N6-(lipoyl)lysine <=> [Dihydrolipoyllysine-residue succinyltransferase] S-succinyldihydrolipoyllysine + CO2 (R01700, EC 1.2.4.2). Catalysed by 2-oxoglutarate dehydrogenase E1 component: KB879_23530.
5. [Dihydrolipoyllysine-residue succinyltransferase] S-succinyldihydrolipoyllysine <=> Succinyl-CoA + Enzyme N6-(dihydrolipoyl)lysine. Succinyl-CoA + Enzyme N6-(dihydrolipoyl)lysine <=> CoA + [Dihydrolipoyllysine-residue succinyltransferase] S-succinyldihydrolipoyllysine (R02570, EC 2.3.1.61). Catalysed by 2-oxoglutarate dehydrogenase E2 component (dihydrolipoamide succinyltransferase): odhB (KB879_23525).
6. Enzyme N6-(dihydrolipoyl)lysine <=> Enzyme N6-(lipoyl)lysine. Enzyme N6-(dihydrolipoyl)lysine + NAD+ <=> Enzyme N6-(lipoyl)lysine + NADH + H+ (R07618, EC 1.8.1.4). Catalysed by dihydrolipoyl dehydrogenase: lpdA (KB879_23520), lpdA (KB879_07095), KB879_10260.
7. Succinyl-CoA <=> Succinate. ATP + Succinate + CoA <=> ADP + Orthophosphate + Succinyl-CoA (R00405, EC 6.2.1.5). Catalysed by succinyl-CoA synthetase alpha subunit: sucD (KB879_03120); succinyl-CoA synthetase beta subunit: sucC (KB879_03115). Alternatively: Succinyl-CoA + Acetate <=> Acetyl-CoA + Succinate (R10343, EC 2.8.3.18). Catalysed by succinyl-CoA:acetate CoA-transferase: KB879_07000.
8. Succinate <=> Fumarate. Quinone + Succinate <=> Hydroquinone + Fumarate (R02164, EC 1.3.5.1). Catalysed by succinate dehydrogenase flavoprotein subunit: KB879_25060; succinate dehydrogenase iron-sulfur subunit: KB879_25055; succinate dehydrogenase cytochrome b subunit: sdhC (KB879_25070); succinate dehydrogenase membrane anchor subunit: sdhD (KB879_25065).
9. Fumarate <=> (S)-Malate. (S)-Malate <=> Fumarate + H2O (R01082, EC 4.2.1.2). Catalysed by fumarate hydratase, class I: KB879_24560; fumarate hydratase, class II: fumC (KB879_18225), KB879_13190.
10. (S)-Malate <=> Oxaloacetate. (S)-Malate + NAD+ <=> Oxaloacetate + NADH + H+ (R00342, EC 1.1.1.37). Catalysed by malate dehydrogenase: KB879_25080.

[Pyruvate oxidation, pyruvate => acetyl-CoA (module M00307, complete in this genome)]
1. Pyruvate + Thiamin diphosphate => 2-(alpha-Hydroxyethyl)thiamine diphosphate. Pyruvate + Thiamin diphosphate <=> 2-(alpha-Hydroxyethyl)thiamine diphosphate + CO2 (R00014, EC 1.2.4.1). Catalysed by pyruvate dehydrogenase E1 component subunit alpha: pdhA (KB879_37820); pyruvate dehydrogenase E1 component subunit beta: KB879_37815; pyruvate dehydrogenase E1 component: aceE (KB879_07080), mdeB (KB879_11260).
2. 2-(alpha-Hydroxyethyl)thiamine diphosphate + Enzyme N6-(lipoyl)lysine <=> [Dihydrolipoyllysine-residue acetyltransferase] S-acetyldihydrolipoyllysine + Thiamin diphosphate (R03270, EC 1.2.4.1). Catalysed by pyruvate dehydrogenase E1 component subunit alpha: pdhA; pyruvate dehydrogenase E1 component subunit beta: KB879_37815; pyruvate dehydrogenase E1 component: aceE, mdeB.
3. [Dihydrolipoyllysine-residue acetyltransferase] S-acetyldihydrolipoyllysine <=> Acetyl-CoA + Enzyme N6-(dihydrolipoyl)lysine. Acetyl-CoA + Enzyme N6-(dihydrolipoyl)lysine <=> CoA + [Dihydrolipoyllysine-residue acetyltransferase] S-acetyldihydrolipoyllysine (R02569, EC 2.3.1.12). Catalysed by pyruvate dehydrogenase E2 component (dihydrolipoyllysine-residue acetyltransferase): KB879_18435, aceF (KB879_07085), KB879_37810.
Alternative to steps 1-3: Pyruvate => Acetyl-CoA. Pyruvate + CoA + NAD+ <=> Acetyl-CoA + CO2 + NADH + H+ (R00209, EC 1.2.1.104). Catalysed by pyruvate dehydrogenase E1 component subunit alpha: pdhA; pyruvate dehydrogenase E1 component subunit beta: KB879_37815; pyruvate dehydrogenase E1 component: aceE, mdeB; dihydrolipoyl dehydrogenase: lpdA, KB879_10260; pyruvate dehydrogenase E2 component (dihydrolipoyllysine-residue acetyltransferase): KB879_18435, aceF, KB879_37810.
4. Enzyme N6-(dihydrolipoyl)lysine <=> Enzyme N6-(lipoyl)lysine. Reaction R07618 (lpdA, KB879_10260), as in step 6 of module M00009.

[Further reactions]
Oxaloacetate => Phosphoenolpyruvate. GTP + Oxaloacetate <=> GDP + Phosphoenolpyruvate + CO2 (R00431, EC 4.1.1.32). Catalysed by phosphoenolpyruvate carboxykinase (GTP): KB879_30940.
Oxaloacetate => Phosphoenolpyruvate. ITP + Oxaloacetate <=> IDP + Phosphoenolpyruvate + CO2 (R00726, EC 4.1.1.32). Catalysed by phosphoenolpyruvate carboxykinase (GTP): KB879_30940.
Pyruvate => Oxaloacetate. ATP + Pyruvate + HCO3- <=> ADP + Orthophosphate + Oxaloacetate (R00344, EC 6.4.1.1). Catalysed by pyruvate carboxylase: KB879_06450.

[Modules complete in this genome]
Citrate cycle, first carbon oxidation, oxaloacetate => 2-oxoglutarate (M00010)
Citrate cycle, second carbon oxidation, 2-oxoglutarate => oxaloacetate (M00011)
Gluconeogenesis, oxaloacetate => fructose-6P (M00003)
Citrate cycle (TCA cycle, Krebs cycle) (M00009)
Pyruvate oxidation, pyruvate => acetyl-CoA (M00307)
Methylcitrate cycle (M00982)
